One subsystem of 1496.3076.PATRIC.KEGGprot.bhi (csbl/cdifficile_diet_interactions), a genome-scale metabolic model of an organism or community that the file does not name: 8 reactions and 8 genes.
The model file names no subsystems; reactions are grouped by the subsystem or pathway that their identifiers have in BiGG, VMH, KEGG or MetaCyc, so a group may be only a fragment of its pathway.
Gene identifiers with a prefix, such as cdf:CD630_15340, appear to be sequence matches in KEGG and can belong to other species.

1. (5-Glutamyl)-peptide:amino-acid 5-glutamyltransferase, EC 2.3.2.2
   R-S-Glutathione + H2O <-> R-S-Cysteinylglycine + L-Glutamate  (cytosol)
   Genes: cdf:CD630_15340

2. Glutathione Gamma-Glutamylaminopeptidase, EC 2.3.2.2, 3.4.19.13
   H2O + GSH <-> L-Glutamate + Cys-Gly  (cytosol)
   Genes: cdf:CD630_15340

3. L-cysteinylglycine dipeptidase, EC 3.4.11.1, 3.4.11.2, 3.4.11.23
   Cys-Gly + H2O <-> Glycine + L-Cysteine  (cytosol)
   Genes: ise:JBKA6_1364 or fla:SY85_08705 or cdc:CD196_1162 or cdf:CD630_07080

4. Cytosol Aminopeptidase, EC 3.4.11.1, 3.4.11.2, 3.4.11.23
   R-S-Cysteinylglycine + H2O <-> R-S-Alanine + Glycine  (cytosol)
   Genes: ise:JBKA6_1364 or fla:SY85_08705 or cdc:CD196_1162 or cdf:CD630_07080

5. Glutathione:L-Amino-Acid 5-Glutamyltransferase, EC 2.3.2.2
   L-Amino acid + GSH <-> (5-L-Glutamyl)-L-amino acid + Cys-Gly  (cytosol)
   Genes: cdf:CD630_15340

6. S-adenosylmethioninamine:cadaverine 3-aminopropyltransferase, EC 2.5.1.16
   Cadaverine + S-Adenosylmethioninamine <-> Aminopropylcadaverine + H+ + 5-Methylthioadenosine  (cytosol)
   Genes: cdf:CD630_08900

7. Glutathione Reductase (Nadph), EC 1.6.4.2, 1.8.1.7
   Oxidized glutathione + NADPH + H+ <-> NADP + 2 GSH  (cytosol)
   Genes: llm:llmg_2331

8. GLUTATHIONE PEROXIDASE 6, EC 1.11.1.9
   H2O2 + 2 GSH -> 2 H2O + Oxidized glutathione  (cytosol)
   Genes: hyh:D3Y59_01250

Genes: ise:JBKA6_1364, fla:SY85_08705, cdc:CD196_1162, cdf:CD630_07080, llm:llmg_2331, cdf:CD630_15340, hyh:D3Y59_01250, cdf:CD630_08900

Subsystem: Glutathione metabolism